Carbon fixation pathways in prokaryotes in Streptococcus pneumoniae SPN034183
Subsystem of Path2Models BMID000000142343, a genome-scale metabolic model of Streptococcus pneumoniae SPN034183. It holds 11 reactions and 19 genes.
The model assigns no subsystems; reactions are grouped by the KEGG pathway of their KEGG reaction, so a group may be only a fragment of its pathway. Arrows are two-way because the pipeline did not curate directions.

1. acetyl-CoA:phosphate acetyltransferase (MNXR4502_i), EC 2.3.1.8
   CoA + acetyl phosphate(2-) <=> acetyl-CoA(4-) + phosphate  (intracellular)
   Genes: SPN034183_10090

2. Acetyl-CoA:carbon-dioxide ligase (ADP-forming) (MNXR358_i), EC 6.4.1.2
   H(+) + malonyl-CoA(5-) + ADP + phosphate <=> acetyl-CoA(4-) + ATP + bicarbonate  (intracellular)
   Genes: SPN034183_04150 or SPN034183_04170 or SPN034183_04180 or SPN034183_04190

3. pyruvate:ferredoxin 2-oxidoreductase (CoA-acetylating) (MNXR56605_i), EC 1.2.7.-, 1.2.7.1
   H(+) + CO(2) + reduced ferredoxin + acetyl-CoA(4-) <=> CoA + oxidized ferredoxin + pyruvate  (intracellular)
   Genes: SPN034183_02790 or SPN034183_04470 or SPN034183_10450 or SPN034183_10460 or SPN034183_10470 or SPN034183_10480

4. 2-oxoglutarate:ferredoxin oxidoreductase (decarboxylating) (MNXR3972_i), EC 1.2.7.3
   2 H(+) + CO(2) + 2 reduced ferredoxin + succinyl-CoA(5-) <=> CoA + 2 oxidized ferredoxin + 2-oxoglutarate  (intracellular)
   Genes: SPN034183_10450

5. ATP:pyruvate,water phosphotransferase (MNXR4414_i), EC 2.7.9.2
   H2O + pyruvate + ATP <=> 2 H(+) + AMP + phosphoenolpyruvate + phosphate  (intracellular)
   Genes: SPN034183_08050

6. phosphate:oxaloacetate carboxy-lyase (adding phosphate;phosphoenolpyruvate-forming) (MNXR4381_i), EC 4.1.1.31
   H(+) + oxaloacetate + phosphate <=> CO(2) + H2O + phosphoenolpyruvate  (intracellular)
   Genes: SPN034183_09790

7. ATP:acetate phosphotransferase (MNXR390_i), EC 2.7.2.1, 2.7.2.15
   acetyl phosphate(2-) + ADP <=> acetate + ATP  (intracellular)
   Genes: SPN034183_18040

8. 5-methyltetrahydrofolate:NAD+ oxidoreductase (MNXR3644_i), EC 1.5.1.20
   H(+) + NADH(2-) + (6R)-5,10-methylenetetrahydrofolate <=> 5-methyltetrahydrofolate(2-) + NAD(+)  (intracellular)
   Genes: SPN034183_05410

9. 5,10-methylenetetrahydrofolate:NADP+ oxidoreductase (MNXR3642_i), EC 1.5.1.5
   (6R)-5,10-methylenetetrahydrofolate + NADP(+) <=> (6R)-5,10-methenyltetrahydrofolate + NADPH  (intracellular)
   Genes: SPN034183_07410

10. 5,10-Methenyltetrahydrofolate 5-hydrolase (decyclizing) (MNXR3641_i), EC 3.5.4.9, 6.3.4.3
   H2O + (6R)-5,10-methenyltetrahydrofolate <=> H(+) + 10-formyltetrahydrofolate(2-)  (intracellular)
   Genes: SPN034183_07410

11. Formate:tetrahydrofolate ligase (ADP-forming) (MNXR2319_i), EC 3.5.4.9, 6.3.4.3
   ATP + formate + (6S)-5,6,7,8-tetrahydrofolate <=> 10-formyltetrahydrofolate(2-) + ADP + phosphate  (intracellular)
   Genes: SPN034183_10990 or SPN034183_00930 or SPN034183_00950